One subsystem of iJL208 with inactive CHTNDAe (jclachance/iJL208), a genome-scale metabolic model of an organism or community that the file does not name: 5 reactions and 3 genes.

- 7,8-Dihydrofolate + NADP+ <-> Folate + NADPH in the cytosol. Dihydrofolate reductase, encoded by Mfl383.
- 5-Formyltetrahydrofolate + H+ <-> H2O + 5,10-Methenyltetrahydrofolate in the cytosol. Aminomethyltransferase (EC 2.1.2.10), no gene assigned.
- H2O + 5,10-Methenyltetrahydrofolate <-> 10-Formyltetrahydrofolate + H+ in the cytosol. methenyltetrahydrofolate cyclohydrolase (EC 1.5.1.15, 3.5.4.9), encoded by Mfl167.
- 5,10-Methylenetetrahydrofolate + NADP+ <-> 5,10-Methenyltetrahydrofolate + NADPH in the cytosol. methylenetetrahydrofolate dehydrogenase (NADP) (EC 1.5.1.5), encoded by Mfl167.
- 5-Formyltetrahydrofolate + ATP -> ADP + 5,10-Methenyltetrahydrofolate + Phosphate in the cytosol. 5-formethyltetrahydrofolate cyclo-ligase (EC 6.3.3.2), encoded by Mfl250.

Genes: Mfl383, Mfl250, Mfl167

Subsystem: Folate Metabolism